Ubiquinone and other terpenoid-quinone biosynthesis in Bacteroides ovatus SD CC 2a
Subsystem of AGORA2 Bacteroides ovatus SD CC 2a, a genome-scale metabolic model of Bacteroides ovatus SD CC 2a, version 2.01. It holds 13 reactions and 12 genes.

- S-Adenosyl-L-methionine + 2-Octaprenyl-3-methyl-5-hydroxy-6-methoxy-1,4-benzoquinone ⇌ S-Adenosyl-L-homocysteine + Ubiquinone-8 in the cytosol. 3-demethylubiquinone-9 3-o-methyltransferase (EC 2.1.1.64), encoded by 702444.3.1283_11.peg or 702444.3.1283_11.peg.
- 2-Demethylmenaquinone 8 + S-Adenosyl-L-methionine ⇌ S-Adenosyl-L-homocysteine + H+ + Menaquinone 8 in the cytosol. S-adenosylmethione:2-demthylmenaquinone methyltransferase (menaquinone 8), encoded by 702444.3.3295.peg.
- S-Adenosyl-L-methionine + Demethylphylloquinone ⇌ S-Adenosyl-L-homocysteine + H+ + phylloquinone in the cytosol. 2-heptaprenyl-1,4-naphthoquinone methyltransferase (EC 2.1.1.163) (EC 2.1.1.-), encoded by 702444.3.peg.1278 or 702444.3.peg.3295 or 702444.3.peg.3295.
- chorismate ⇌ Isochorismate in the cytosol. isochorismate synthase (EC 5.4.99.6), encoded by 702444.3.2796.peg.
- 2-Oxoglutarate + H+ + Isochorismate → 2-Succinyl-5-enolpyruvyl-6-hydroxy-3-cyclohexene-1-carboxylate + CO2 in the cytosol. 2-succinyl-5-enolpyruvyl-6-hydroxy-3-cyclohexene-1-carboxylic-acid synthase (EC 2.2.1.9), encoded by 702444.3.2795.peg.
- 2-Succinyl-5-enolpyruvyl-6-hydroxy-3-cyclohexene-1-carboxylate → 2-Succinyl-6-hydroxy-2,4-cyclohexadiene-1-carboxylate + Pyruvate in the cytosol. 2-succinyl-6-hydroxy-2,4-cyclohexadiene-1-carboxylate synthase (EC 4.2.99.20), encoded by 702444.3.2797.peg.
- 2-Succinyl-6-hydroxy-2,4-cyclohexadiene-1-carboxylate → H2O + o-Succinylbenzoate in the cytosol. O-succinylbenzoate-CoA synthase (EC 4.2.1.-), encoded by 702444.3.2793.peg.
- ATP + CoA + o-Succinylbenzoate → AMP + Diphosphate + O-Succinylbenzoyl-CoA in the cytosol. o-succinylbenzoate-CoA ligase (EC 6.2.1.26), encoded by 702444.3.2792.peg.
- O-Succinylbenzoyl-CoA → CoA + 1,4-Dihydroxy-2-naphthoate in the cytosol. naphthoate synthase (EC 4.1.3.36), encoded by 702444.3.2794.peg.
- 1,4-Dihydroxy-2-naphthoate + Phytyl diphosphate ⇌ CO2 + Demethylphylloquinone + H+ + Diphosphate in the cytosol. 1,4-dihydroxy-2-naphthoate octaprenyltransferase (EC 2.5.1.74), encoded by 702444.3.peg.4491.
- 1,4-Dihydroxy-2-naphthoate + all-trans-Octaprenyl diphosphate → 2-Demethylmenaquinone 8 + CO2 + H+ + Diphosphate in the cytosol. 1,4-dihydroxy-2-naphthoate octaprenyltransferase, encoded by 702444.3.4491.peg.
- 1,4-Dihydroxy-2-naphthoate + H+ + all-trans-Octaprenyl diphosphate → 2-Demethylmenaquinol 8 + CO2 + Diphosphate in the cytosol. 1,4-dihydroxy-2-naphthoate octaprenyltransferase (EC 2.5.1.74), encoded by 702444.3.peg.4491.
- 2-Octaprenyl-6-hydroxyphenol + S-Adenosyl-L-methionine → 2-Octaprenyl-6-methoxyphenol + S-Adenosyl-L-homocysteine + H+ in the cytosol. 2-octaprenyl-6-hydroxyphenol methylase (EC 2.1.1.222, 2.1.1.64), encoded by 702444.3.1283_11.peg or 702444.3.1283_11.peg.

Genes: 702444.3.3295.peg, 702444.3.peg.4491, 702444.3.4491.peg, 702444.3.1283_11.peg, 702444.3.2796.peg, 702444.3.2794.peg, 702444.3.peg.1278, 702444.3.peg.3295, 702444.3.2795.peg, 702444.3.2797.peg, 702444.3.2792.peg, 702444.3.2793.peg